Cardiolipin Biosynthesis CL(11:0/i-20:0/21:0/i-22:0) (SMP0188804)

Organism: Homo sapiens
Category: Metabolite Pathway / Metabolic

Summary
Cardiolipin (CL) is an important component of the inner mitochondrial membrane where it constitutes about 20% of the total lipid composition. It is essential for the optimal function of numerous enzymes that are involved in mitochondrial energy metabolism (Wikipedia). Cardiolipin biosynthesis occurs mainly in the mitochondria, but there also exists an alternative synthesis route for CDP-diacylglycerol that takes place in the endoplasmic reticulum. This second route may supplement this pathway. All membrane-localized enzymes are coloured dark green in the image. First, dihydroxyacetone phosphate (or glycerone phosphate) from glycolysis is used by the cytosolic enzyme glycerol-3-phosphate dehydrogenase [NAD(+)] to synthesize sn-glycerol 3-phosphate. Second, the mitochondrial outer membrane enzyme glycerol-3-phosphate acyltransferase esterifies an acyl-group to the sn-1 position of sn-glycerol 3-phosphate to form 1-acyl-sn-glycerol 3-phosphate (lysophosphatidic acid or LPA). Third, the enzyme 1-acyl-sn-glycerol-3-phosphate acyltransferase converts LPA into phosphatidic acid (PA or 1,2-diacyl-sn-glycerol 3-phosphate) by esterifying an acyl-group to the sn-2 position of the glycerol backbone. PA is then transferred to the inner mitochondrial membrane to continue cardiolipin synthesis. Fourth, magnesium-dependent phosphatidate cytidylyltransferase catalyzes the conversion of PA into CDP-diacylglycerol. Fifth, CDP-diacylglycerol--glycerol-3-phosphate 3-phosphatidyltransferase synthesizes phosphatidylglycerophosphate (PGP). Sixth, phosphatidylglycerophosphatase and protein-tyrosine phosphatase dephosphorylates PGP to form phosphatidylglycerol (PG). Last, cardiolipin synthase catalyzes the synthesis of cardiolipin by transferring a phosphatidyl group from a second CDP-diacylglycerol to PG. It requires a divalent metal cation cofactor.

References
PMID 16678169, PMID 21173190, PMID 22409430, PMID 16460752, PMID 24549054, PMID 7772607, PMID 14702039, PMID 17974005